Lactobacillus diolivorans DSM 14421 (Tjmoutinho/Lactobacillus): Histidine metabolism
Organism: Lentilactobacillus diolivorans DSM 14421
12 reactions and 12 genes.
The model file names no subsystems; reactions are grouped by the subsystem or pathway that their identifiers have in BiGG, VMH, KEGG or MetaCyc, so a group may be only a fragment of its pathway.

1. 5-Amino-2-oxopentanoate:2-oxoglutarate aminotransferase, EC 2.6.1.9
   2-Oxoglutarate + L-histidinol-phosphate <-> L-Glutamate + imidazole acetol-phosphate  (cytosol)
   Genes: 1423739_._3_._peg_._233 or 1423739_._3_._peg_._3186

2. N-Formimino-L-glutamate formiminohydrolase, EC 3.5.3.8
   L-Glutamate + Formamide -> H2O + N-Formimino-L-glutamate  (cytosol)
   Genes: 1423739_._3_._peg_._788

3. 5-Formiminotetrahydrofolate:L-glutamate N-formiminotransferase, EC 2.1.2.5
   L-Glutamate + 5-Formiminotetrahydrofolate <-> Tetrahydrofolate + N-Formimino-L-glutamate  (cytosol)
   Genes: 1423739_._3_._peg_._1211

4. L-Histidinol-phosphate phosphohydrolase, EC 3.1.3.15
   H2O + L-histidinol-phosphate -> Phosphate + L-Histidinol  (cytosol)
   Genes: 1423739_._3_._peg_._3176

5. L-Histidinol:NAD+ oxidoreductase, EC 1.1.1.23
   NAD + L-Histidinol <-> NADH + H+ + L-Histidinal  (cytosol)
   Genes: 1423739_._3_._peg_._374 or 1423739_._3_._peg_._374

6. L-Histidinal:NAD+ oxidoreductase, EC 1.1.1.23
   H2O + NAD + L-Histidinal -> NADH + 2 H+ + L-Histidine  (cytosol)
   Genes: 1423739_._3_._peg_._374 or 1423739_._3_._peg_._374

7. N-Formyl-L-aspartate amidohydrolase, EC 3.5.1.15, 3.5.1.8
   H2O + N-Formyl-L-aspartate <-> L-Aspartate + Formate  (cytosol)
   Genes: 1423739_._3_._peg_._1068

8. Phosphoribosyl-ATP pyrophosphohydrolase, EC 3.6.1.31
   H2O + Phosphoribosyl-ATP -> PPi + 2 H+ + Phosphoribosyl-AMP  (cytosol)
   Genes: 1423739_._3_._peg_._3185

9. 1-(5-phospho-D-ribosyl)-AMP 1,6-hydrolase, EC 3.5.4.19
   H2O + Phosphoribosyl-AMP <-> phosphoribosylformiminoaicar-phosphate  (cytosol)
   Genes: 1423739_._3_._peg_._3185

10. N-(5'-Phospho-D-ribosylformimino)-5-amino-1- (5''-phospho-D-ribosyl)-4-imidazolecarboxamide ketol-isomerase, EC 5.3.1.16
   H+ + phosphoribosylformiminoaicar-phosphate <-> phosphoribulosylformimino-AICAR-phosphate  (cytosol)
   Genes: 1423739_._3_._peg_._3182

11. Imidazole-glycerol-3-phosphate synthase, EC 2.4.2.-, 4.1.3.-, 4.3.2.10
   L-Glutamine + phosphoribulosylformimino-AICAR-phosphate -> L-Glutamate + 2 H+ + D-erythro-imidazol-glycerol-phosphate + AICAR  (cytosol)
   Genes: 1423739_._3_._peg_._3183

12. D-erythro-1-(Imidazol-4-yl)glycerol 3-phosphate hydro-lyase, EC 4.2.1.19
   D-erythro-imidazol-glycerol-phosphate -> H2O + imidazole acetol-phosphate  (cytosol)
   Genes: 1423739_._3_._peg_._3180 or 1423739_._3_._peg_._756